Pathway: Biosynthesis of cofactors - Agrobacterium leguminum (part 1 of 2)
KEGG pathway aleg01240
Organism: Agrobacterium leguminum (Prokaryotes > Bacteria > Alphaproteobacteria > Agrobacterium)
The steps and any description are KEGG's general ones. This genome's genes are matched to them by orthology.
Class: Pathway map

[NAD biosynthesis, aspartate => quinolinate => NAD (module M00115, complete in this genome)]
1) L-Aspartate => Iminoaspartate. L-Aspartate + Oxygen <=> Iminoaspartate + Hydrogen peroxide (R00481, EC 1.4.3.16). Catalysed by L-aspartate oxidase: CFBP4996_21595. Alternatively: L-Aspartate + NAD+ <=> Iminoaspartate + NADH + H+ (R07410, EC 1.4.1.21). Catalysed by aspartate dehydrogenase: CFBP4996_28095. Alternatively: L-Aspartate + NADP+ <=> Iminoaspartate + NADPH + H+ (R07407, EC 1.4.1.21). Catalysed by aspartate dehydrogenase: CFBP4996_28095.
2) Iminoaspartate => Quinolinate. Quinolinate + 2 H2O + Orthophosphate <=> Iminoaspartate + Glycerone phosphate (R04292, EC 2.5.1.72). Catalysed by quinolinate synthase: nadA (CFBP4996_21600).
3) Quinolinate => Nicotinate D-ribonucleotide. Nicotinate D-ribonucleotide + Diphosphate + CO2 <=> Quinolinate + 5-Phospho-alpha-D-ribose 1-diphosphate (R03348, EC 2.4.2.19). Catalysed by nicotinate-nucleotide pyrophosphorylase (carboxylating): nadC (CFBP4996_21590).
4) Nicotinate D-ribonucleotide => Deamino-NAD+. ATP + Nicotinate D-ribonucleotide <=> Diphosphate + Deamino-NAD+ (R03005, EC 2.7.7.18). Catalysed by nicotinate-nucleotide adenylyltransferase: CFBP4996_12710.
5) Deamino-NAD+ => NAD+. ATP + Deamino-NAD+ + Ammonia <=> AMP + Diphosphate + NAD+ (R00189, EC 6.3.1.5). Catalysed by NAD+ synthase: CFBP4996_06635.

[Pyrimidine ribonucleotide biosynthesis, UMP => UDP/UTP,CDP/CTP (module M00052, complete in this genome)]
1) UMP <=> UDP. ATP + UMP <=> ADP + UDP (R00158, EC 2.7.4.22). Catalysed by uridylate kinase: pyrH (CFBP4996_05250).
2) UDP <=> UTP. ATP + UDP <=> ADP + UTP (R00156, EC 2.7.4.6). Catalysed by nucleoside-diphosphate kinase: ndk (CFBP4996_03985).
3) UTP => CTP. ATP + UTP + Ammonia <=> ADP + Orthophosphate + CTP (R00571, EC 6.3.4.2). Catalysed by CTP synthase: CFBP4996_06410. Alternatively: ATP + UTP + L-Glutamine + H2O <=> ADP + Orthophosphate + CTP + L-Glutamate (R00573, EC 6.3.4.2). Catalysed by CTP synthase: CFBP4996_06410.
4) CTP <=> CDP. ATP + CDP <=> ADP + CTP (R00570, EC 2.7.4.6). Catalysed by nucleoside-diphosphate kinase: ndk.

[Coenzyme A biosynthesis, pantothenate => CoA (module M00120, complete in this genome)]
1) Pantothenate => D-4'-Phosphopantothenate. ATP + Pantothenate <=> ADP + D-4'-Phosphopantothenate (R03018, EC 2.7.1.33). Catalysed by type I pantothenate kinase: coaA (CFBP4996_13175).
2) D-4'-Phosphopantothenate => (R)-4'-Phosphopantothenoyl-L-cysteine. CTP + D-4'-Phosphopantothenate + L-Cysteine <=> CMP + Diphosphate + (R)-4'-Phosphopantothenoyl-L-cysteine (R04231, EC 6.3.2.5). Catalysed by phosphopantothenoylcysteine decarboxylase / phosphopantothenate---cysteine ligase: coaBC (CFBP4996_14500).
3) (R)-4'-Phosphopantothenoyl-L-cysteine => Pantetheine 4'-phosphate. (R)-4'-Phosphopantothenoyl-L-cysteine <=> Pantetheine 4'-phosphate + CO2 (R03269, EC 4.1.1.36). Catalysed by phosphopantothenoylcysteine decarboxylase / phosphopantothenate---cysteine ligase: coaBC.
4) Pantetheine 4'-phosphate => Dephospho-CoA. ATP + Pantetheine 4'-phosphate <=> Diphosphate + Dephospho-CoA (R03035, EC 2.7.7.3). Catalysed by pantetheine-phosphate adenylyltransferase: coaD (CFBP4996_06755).
5) Dephospho-CoA => CoA. ATP + Dephospho-CoA <=> ADP + CoA (R00130, EC 2.7.1.24). Catalysed by dephospho-CoA kinase: coaE (CFBP4996_13010).

[Biotin biosynthesis, pimeloyl-ACP/CoA => biotin (module M00123, complete in this genome)]
1) Pimeloyl-[acyl-carrier protein] => 8-Amino-7-oxononanoate. Pimeloyl-[acyl-carrier protein] + L-Alanine <=> 8-Amino-7-oxononanoate + Acyl-carrier protein + CO2 (R10124, EC 2.3.1.47). Catalysed by 8-amino-7-oxononanoate synthase: CFBP4996_21135.
2) New starting compound: Pimeloyl-CoA => 8-Amino-7-oxononanoate. Pimeloyl-CoA + L-Alanine <=> 8-Amino-7-oxononanoate + CoA + CO2 (R03210, EC 2.3.1.47). Catalysed by 8-amino-7-oxononanoate synthase: CFBP4996_21135.
3) 8-Amino-7-oxononanoate => 7,8-Diaminononanoate. S-Adenosyl-L-methionine + 8-Amino-7-oxononanoate <=> S-Adenosyl-4-methylthio-2-oxobutanoate + 7,8-Diaminononanoate (R03231, EC 2.6.1.62). Catalysed by adenosylmethionine---8-amino-7-oxononanoate aminotransferase: CFBP4996_21145.
4) 7,8-Diaminononanoate => Dethiobiotin. ATP + 7,8-Diaminononanoate + CO2 <=> ADP + Orthophosphate + Dethiobiotin (R03182, EC 6.3.3.3). Catalysed by dethiobiotin synthetase: bioD (CFBP4996_21140).
5) Dethiobiotin => Biotin. Dethiobiotin + Sulfur donor + 2 S-Adenosyl-L-methionine + 2 e- + 2 H+ <=> Biotin + 2 L-Methionine + 2 5'-Deoxyadenosine (R01078, EC 2.8.1.6). Catalysed by biotin synthase: bioB (CFBP4996_21130).

[Molybdenum cofactor biosynthesis, GTP => molybdenum cofactor (module M00880, complete in this genome)]
1) GTP => (8S)-3',8-Cyclo-7,8-dihydroguanosine 5'-triphosphate. GTP + S-Adenosyl-L-methionine + Reduced acceptor <=> (8S)-3',8-Cyclo-7,8-dihydroguanosine 5'-triphosphate + 5'-Deoxyadenosine + L-Methionine + Acceptor (R09394, EC 4.1.99.22). Catalysed by GTP 3',8-cyclase: moaA (CFBP4996_06820).
2) (8S)-3',8-Cyclo-7,8-dihydroguanosine 5'-triphosphate => Precursor Z. (8S)-3',8-Cyclo-7,8-dihydroguanosine 5'-triphosphate + H2O <=> Precursor Z + Diphosphate (R11372, EC 4.6.1.17). Catalysed by cyclic pyranopterin monophosphate synthase: moaC (CFBP4996_06790).
3) Precursor Z => Molybdopterin. Precursor Z + 2 Thiocarboxy-[sulfur-carrier protein] <=> Molybdopterin + 2 Sulfur-carrier protein (R09395, EC 2.8.1.12). Catalysed by molybdopterin synthase catalytic subunit: CFBP4996_04005.
4) Molybdopterin => Adenylated molybdopterin. ATP + Molybdopterin <=> Diphosphate + Adenylated molybdopterin (R09726, EC 2.7.7.75). Catalysed by molybdopterin adenylyltransferase: moaB (CFBP4996_01440).
5) Adenylated molybdopterin => Molybdoenzyme molybdenum cofactor. Adenylated molybdopterin + Molybdate <=> Molybdoenzyme molybdenum cofactor + AMP + H2O (R09735, EC 2.10.1.1). Catalysed by molybdopterin molybdotransferase: CFBP4996_06795.

[Adenine ribonucleotide biosynthesis, IMP => ADP,ATP (module M00049, complete in this genome)]
1) IMP => N6-(1,2-Dicarboxyethyl)-AMP. GTP + IMP + L-Aspartate <=> GDP + Orthophosphate + N6-(1,2-Dicarboxyethyl)-AMP (R01135, EC 6.3.4.4). Catalysed by adenylosuccinate synthase: CFBP4996_10610.
2) N6-(1,2-Dicarboxyethyl)-AMP => AMP. N6-(1,2-Dicarboxyethyl)-AMP <=> Fumarate + AMP (R01083, EC 4.3.2.2). Catalysed by adenylosuccinate lyase: purB (CFBP4996_07520).
3) AMP => ADP. ATP + AMP <=> 2 ADP (R00127, EC 2.7.4.3). Catalysed by adenylate kinase: CFBP4996_07950, CFBP4996_27530.
4) ADP => ATP. ATP + NDP <=> ADP + Nucleoside triphosphate (R00331, EC 2.7.4.6). Catalysed by nucleoside-diphosphate kinase: ndk.

[Lipoic acid biosynthesis, plants and bacteria, octanoyl-ACP => dihydrolipoyl-E2/H (module M00881, complete in this genome)]
1) Octanoyl-[acp] => [Lipoyl-carrier protein E2]-N6-octanoyl-L-lysine. Octanoyl-[acp] + Lipoyl-carrier protein E2 <=> [Lipoyl-carrier protein E2]-N6-octanoyl-L-lysine + Acyl-carrier protein (R12427, EC 2.3.1.181). Catalysed by lipoyl(octanoyl) transferase: lipB (CFBP4996_06135).
2) [Lipoyl-carrier protein E2]-N6-octanoyl-L-lysine => Enzyme N6-(dihydrolipoyl)lysine. [Lipoyl-carrier protein E2]-N6-octanoyl-L-lysine + [Fe-S] cluster scaffold protein carrying a [4Fe-4S]2+ cluster + 2 S-Adenosyl-L-methionine + 2 Reduced [2Fe-2S] ferredoxin + 8 H+ <=> Enzyme N6-(dihydrolipoyl)lysine + [Fe-S] cluster scaffold protein + 2 Hydrogen sulfide + 4 Fe2+ + 2 L-Methionine + 2 5'-Deoxyadenosine + 2 Oxidized [2Fe-2S] ferredoxin (R12423, EC 2.8.1.8). Catalysed by lipoyl synthase: lipA (CFBP4996_05455).
3) From the substrate of step 1: Octanoyl-[acp] => [Glycine cleavage system H]-N6-octanoyl-L-lysine. Octanoyl-[acp] + Glycine cleavage system H <=> [Glycine cleavage system H]-N6-octanoyl-L-lysine + Acyl-carrier protein (R12428, EC 2.3.1.181). Catalysed by lipoyl(octanoyl) transferase: lipB.
4) [Glycine cleavage system H]-N6-octanoyl-L-lysine => Dihydrolipoylprotein. [Glycine cleavage system H]-N6-octanoyl-L-lysine + [Fe-S] cluster scaffold protein carrying a [4Fe-4S]2+ cluster + 2 S-Adenosyl-L-methionine + 2 Reduced [2Fe-2S] ferredoxin + 8 H+ <=> Dihydrolipoylprotein + [Fe-S] cluster scaffold protein + 2 Hydrogen sulfide + 4 Fe2+ + 2 L-Methionine + 2 5'-Deoxyadenosine + 2 Oxidized [2Fe-2S] ferredoxin (R12424, EC 2.8.1.8). Catalysed by lipoyl synthase: lipA.

[Glutathione biosynthesis, glutamate => glutathione (module M00118, complete in this genome)]
1) L-Glutamate => gamma-L-Glutamyl-L-cysteine. ATP + L-Glutamate + L-Cysteine <=> ADP + Orthophosphate + gamma-L-Glutamyl-L-cysteine (R00894, EC 6.3.2.2). Catalysed by glutamate---cysteine ligase: CFBP4996_01580.
2) gamma-L-Glutamyl-L-cysteine => Glutathione. ATP + gamma-L-Glutamyl-L-cysteine + Glycine <=> ADP + Orthophosphate + Glutathione (R00497, EC 6.3.2.3). Catalysed by glutathione synthase: gshB (CFBP4996_14470).

[Cobalamin biosynthesis, anaerobic, uroporphyrinogen III => sirohydrochlorin => cobyrinate a,c-diamide (module M00924, partly present)]
1) Uroporphyrinogen III => Precorrin 2. 2 S-Adenosyl-L-methionine + Uroporphyrinogen III <=> 2 S-Adenosyl-L-homocysteine + Precorrin 2 (R03194, EC 2.1.1.107). Catalysed by uroporphyrin-III C-methyltransferase / precorrin-2 dehydrogenase / sirohydrochlorin ferrochelatase: cysG (CFBP4996_05545), cysG (CFBP4996_20050); uroporphyrin-III C-methyltransferase: cobA (CFBP4996_12790).
2) Precorrin 2 => Sirohydrochlorin. Precorrin 2 + NAD+ <=> Sirohydrochlorin + NADH + H+ (R03947, EC 1.3.1.76). Catalysed by uroporphyrin-III C-methyltransferase / precorrin-2 dehydrogenase / sirohydrochlorin ferrochelatase: cysG.
3) Sirohydrochlorin => Cobalt-sirohydrochlorin. Reaction R05807. No gene is listed for this step.
4) Cobalt-sirohydrochlorin => Cobalt-factor III. Cobalt-sirohydrochlorin + S-Adenosyl-L-methionine <=> Cobalt-factor III + S-Adenosyl-L-homocysteine (R05808, EC 2.1.1.151). Catalysed by precorrin-2/cobalt-factor-2 C20-methyltransferase: CFBP4996_12825.
5) Cobalt-factor III => Cobalt-precorrin 4. S-Adenosyl-L-methionine + Cobalt-factor III + Reduced acceptor <=> S-Adenosyl-L-homocysteine + Cobalt-precorrin 4 + Acceptor (R11580, EC 2.1.1.272). Catalysed by precorrin-3B C17-methyltransferase / cobalt-factor III methyltransferase: CFBP4996_12820.
6) Cobalt-precorrin 4 => Cobalt-precorrin 5A. Cobalt-precorrin 4 + S-Adenosyl-L-methionine <=> Cobalt-precorrin 5A + S-Adenosyl-L-homocysteine (R05810, EC 2.1.1.271). Catalysed by precorrin-4/cobalt-precorrin-4 C11-methyltransferase: cobM (CFBP4996_12800).
7) Cobalt-precorrin 5A => Cobalt-precorrin 5B. Cobalt-precorrin 5A + H2O <=> Cobalt-precorrin 5B + Acetaldehyde (R07772, EC 3.7.1.12). Catalysed by cobalt-precorrin 5A hydrolase: CFBP4996_12805.
8) Cobalt-precorrin 5B => Cobalt-precorrin 6. Cobalt-precorrin 5B + S-Adenosyl-L-methionine <=> Cobalt-precorrin 6 + S-Adenosyl-L-homocysteine (R07773, EC 2.1.1.195). Catalysed by cobalt-precorrin-5B (C1)-methyltransferase: CFBP4996_12795.
9) Cobalt-precorrin 6 => Cobalt-dihydro-precorrin 6. Cobalt-precorrin 6 + NADH + H+ <=> Cobalt-dihydro-precorrin 6 + NAD+ (R05812, EC 1.3.1.106). Catalysed by precorrin-6A/cobalt-precorrin-6A reductase: CFBP4996_12815.
10) Cobalt-dihydro-precorrin 6 => Cobalt-precorrin 7. Cobalt-dihydro-precorrin 6 + S-Adenosyl-L-methionine <=> Cobalt-precorrin 7 + S-Adenosyl-L-homocysteine + CO2 (R07774, EC 2.1.1.196). Catalysed by precorrin-6B C5,15-methyltransferase / cobalt-precorrin-6B C5,C15-methyltransferase: cbiE (CFBP4996_12810).
11) Cobalt-precorrin 7 => Cobalt-precorrin 8. Cobalt-precorrin 7 + S-Adenosyl-L-methionine <=> Cobalt-precorrin 8 + S-Adenosyl-L-homocysteine (R07775, EC 2.1.1.289). Catalysed by precorrin-6B C5,15-methyltransferase / cobalt-precorrin-6B C5,C15-methyltransferase: cbiE.
12) Cobalt-precorrin 8 <=> Cobyrinate (R05814, EC 5.4.99.60). Catalysed by precorrin-8X/cobalt-precorrin-8 methylmutase: CFBP4996_12830.
13) Cobyrinate => Cob(II)yrinate a,c diamide. Cobyrinate + 2 L-Glutamine + 2 ATP + 2 H2O <=> Cob(II)yrinate a,c diamide + 2 L-Glutamate + 2 ADP + 2 Orthophosphate (R05815, EC 6.3.5.11). Catalysed by cobyrinic acid a,c-diamide synthase: CFBP4996_12785.

[Cobalamin biosynthesis, aerobic, uroporphyrinogen III => precorrin 2 => cobyrinate a,c-diamide (module M00925, partly present)]
1) Uroporphyrinogen III => Precorrin 2. Reaction R03194 (cysG, cobA), as in step 1 of module M00924.
2) Precorrin 2 => Precorrin 3A. S-Adenosyl-L-methionine + Precorrin 2 <=> S-Adenosyl-L-homocysteine + Precorrin 3A + H+ (R03948, EC 2.1.1.130). Catalysed by precorrin-2/cobalt-factor-2 C20-methyltransferase: CFBP4996_12825.
3) Precorrin 3A => Precorrin 3B. Precorrin 3A + Oxygen + NADH + H+ <=> Precorrin 3B + NAD+ + H2O (R05217, EC 1.14.13.83). Catalysed by precorrin-3B synthase: cobG (CFBP4996_12835).
4) Precorrin 3B => Precorrin 4. S-Adenosyl-L-methionine + Precorrin 3B <=> S-Adenosyl-L-homocysteine + Precorrin 4 (R05180, EC 2.1.1.131). Catalysed by precorrin-3B C17-methyltransferase / cobalt-factor III methyltransferase: CFBP4996_12820.
5) Precorrin 4 => Precorrin 5. S-Adenosyl-L-methionine + Precorrin 4 <=> S-Adenosyl-L-homocysteine + Precorrin 5 (R05181, EC 2.1.1.133). Catalysed by precorrin-4/cobalt-precorrin-4 C11-methyltransferase: cobM.
6) Precorrin 5 => Precorrin 6X. Reaction R05219. No gene is listed for this step.
7) Precorrin 6X => Precorrin 6Y. Precorrin 6Y + NADP+ <=> Precorrin 6X + NADPH + H+ (R05150, EC 1.3.1.54). Catalysed by precorrin-6A/cobalt-precorrin-6A reductase: CFBP4996_12815.
8) Precorrin 6Y => Precorrin 8X. 2 S-Adenosyl-L-methionine + Precorrin 6Y <=> 2 S-Adenosyl-L-homocysteine + Precorrin 8X + CO2 (R05149, EC 2.1.1.132). Catalysed by precorrin-6B C5,15-methyltransferase / cobalt-precorrin-6B C5,C15-methyltransferase: cbiE.
9) Precorrin 8X <=> Hydrogenobyrinate (R05177, EC 5.4.99.61). Catalysed by precorrin-8X/cobalt-precorrin-8 methylmutase: CFBP4996_12830.
10) Hydrogenobyrinate => Hydrogenobyrinate a,c diamide. Hydrogenobyrinate + 2 L-Glutamine + 2 ATP + 2 H2O <=> Hydrogenobyrinate a,c diamide + 2 Orthophosphate + 2 L-Glutamate + 2 ADP (R05224, EC 6.3.5.9). Catalysed by cobyrinic acid a,c-diamide synthase: CFBP4996_12785.
11) Hydrogenobyrinate a,c diamide => Cob(II)yrinate a,c diamide. Hydrogenobyrinate a,c diamide + Cobalt ion + ATP + H2O <=> Cob(II)yrinate a,c diamide + Orthophosphate + ADP + H+ (R05227, EC 6.6.1.2). Catalysed by cobaltochelatase CobN: cobN (CFBP4996_12840); cobaltochelatase CobS: cobS (CFBP4996_17695); cobaltochelatase CobT: cobT (CFBP4996_17690).

[Heme biosynthesis, plants and bacteria, glutamate => heme (module M00121, partly present)]
1) L-Glutamate => L-Glutamyl-tRNA(Glu). tRNA(Glu) + L-Glutamate + ATP <=> L-Glutamyl-tRNA(Glu) + Diphosphate + AMP (R05578, EC 6.1.1.17). Catalysed by glutamyl-tRNA synthetase: gltX (CFBP4996_23710).
2) L-Glutamyl-tRNA(Glu) => (S)-4-Amino-5-oxopentanoate. Reaction R04109. No gene is listed for this step.
3) (S)-4-Amino-5-oxopentanoate => 5-Aminolevulinate. Reaction R02272. No gene is listed for this step.
4) 5-Aminolevulinate => Porphobilinogen. 2 5-Aminolevulinate <=> Porphobilinogen + 2 H2O (R00036, EC 4.2.1.24). Catalysed by porphobilinogen synthase: hemB (CFBP4996_04200).
5) Porphobilinogen => Hydroxymethylbilane. 4 Porphobilinogen + H2O <=> Hydroxymethylbilane + 4 Ammonia (R00084, EC 2.5.1.61). Catalysed by hydroxymethylbilane synthase: hemC (CFBP4996_12075).
6) Hydroxymethylbilane => Uroporphyrinogen III. Hydroxymethylbilane <=> Uroporphyrinogen III + H2O (R03165, EC 4.2.1.75). Catalysed by uroporphyrinogen-III synthase: CFBP4996_12080.
7) Uroporphyrinogen III => Coproporphyrinogen III. Uroporphyrinogen III <=> Coproporphyrinogen III + 4 CO2 (R03197, EC 4.1.1.37). Catalysed by uroporphyrinogen decarboxylase: hemE (CFBP4996_12990).
8) Coproporphyrinogen III => Protoporphyrinogen IX. Coproporphyrinogen III + Oxygen <=> Protoporphyrinogen IX + 2 CO2 + 2 H2O (R03220, EC 1.3.3.3). Catalysed by coproporphyrinogen III oxidase: hemF (CFBP4996_09585). Alternatively: Coproporphyrinogen III + 2 S-Adenosyl-L-methionine <=> Protoporphyrinogen IX + 2 CO2 + 2 L-Methionine + 2 5'-Deoxyadenosine (R06895, EC 1.3.98.3). Catalysed by oxygen-independent coproporphyrinogen III oxidase: hemN (CFBP4996_06325).
9) Protoporphyrinogen IX => Protoporphyrin. Protoporphyrinogen IX + 3 Acceptor <=> Protoporphyrin + 3 Reduced acceptor (R12605, EC 1.3.99.-). Catalysed by protoporphyrinogen IX oxidase: hemJ (CFBP4996_12985).
10) Protoporphyrin => Heme. Protoporphyrin + Fe2+ <=> Heme + 2 H+ (R00310, EC 4.98.1.1). Catalysed by protoporphyrin/coproporphyrin ferrochelatase: hemH (CFBP4996_18770).

[Cobalamin biosynthesis, cobyrinate a,c-diamide => cobalamin (module M00122, partly present)]
1) Cob(II)yrinate a,c diamide => Adenosyl cobyrinate a,c diamide. 2 ATP + 2 Cob(II)yrinate a,c diamide + [Reduced NADPH---hemoprotein reductase] <=> 2 Triphosphate + 2 Adenosyl cobyrinate a,c diamide + [Oxidized NADPH---hemoprotein reductase] (R12184, EC 2.5.1.17). Catalysed by cob(I)alamin adenosyltransferase: CFBP4996_17540; cob(I)alamin adenosyltransferase: cobO (CFBP4996_12855).
2) Adenosyl cobyrinate a,c diamide => Adenosyl cobyrinate hexaamide. Adenosyl cobyrinate a,c diamide + 4 L-Glutamine + 4 ATP + 4 H2O <=> Adenosyl cobyrinate hexaamide + 4 L-Glutamate + 4 Orthophosphate + 4 ADP (R05225, EC 6.3.5.10). Catalysed by adenosylcobyric acid synthase: CFBP4996_12860.
3) Adenosyl cobyrinate hexaamide => Adenosyl cobinamide. ATP + Adenosyl cobyrinate hexaamide + (R)-1-Aminopropan-2-ol <=> ADP + Orthophosphate + Adenosyl cobinamide (R07302, EC 6.3.1.10). Catalysed by cobalamin biosynthesis protein CobC: cobD (CFBP4996_12870); adenosylcobinamide-phosphate synthase: cbiB (CFBP4996_12865).
4) Adenosyl cobinamide => Adenosyl cobinamide phosphate. Adenosyl cobinamide + ATP <=> Adenosyl cobinamide phosphate + ADP (R05221, EC 2.7.1.156). Catalysed by adenosylcobinamide kinase / adenosylcobinamide-phosphate guanylyltransferase: cobU (CFBP4996_06065). Alternatively: Adenosyl cobinamide + GTP <=> Adenosyl cobinamide phosphate + GDP (R06558, EC 2.7.1.156). Catalysed by adenosylcobinamide kinase / adenosylcobinamide-phosphate guanylyltransferase: cobU.
- Alternative to steps 3-4: Adenosyl cobyrinate hexaamide => Adenosyl cobinamide phosphate. Adenosyl cobyrinate hexaamide + D-1-Aminopropan-2-ol O-phosphate + ATP <=> Adenosyl cobinamide phosphate + ADP + Orthophosphate (R06529, EC 6.3.1.10). Catalysed by cobalamin biosynthesis protein CobC: cobD; adenosylcobinamide-phosphate synthase: cbiB.
5) Adenosyl cobinamide phosphate => Adenosine-GDP-cobinamide. Adenosyl cobinamide phosphate + GTP <=> Adenosine-GDP-cobinamide + Diphosphate (R05222, EC 2.7.7.62). Catalysed by adenosylcobinamide kinase / adenosylcobinamide-phosphate guanylyltransferase: cobU.
6) New starting compound: Dimethylbenzimidazole => N1-(5-Phospho-alpha-D-ribosyl)-5,6-dimethylbenzimidazole. Nicotinate D-ribonucleotide + Dimethylbenzimidazole <=> Nicotinate + N1-(5-Phospho-alpha-D-ribosyl)-5,6-dimethylbenzimidazole + H+ (R04148, EC 2.4.2.21). Catalysed by nicotinate-nucleotide--dimethylbenzimidazole phosphoribosyltransferase: cobT (CFBP4996_07765).
7) N1-(5-Phospho-alpha-D-ribosyl)-5,6-dimethylbenzimidazole => alpha-Ribazole. Reaction R04594. No gene is listed for this step.
8) Adenosine-GDP-cobinamide + alpha-Ribazole => Cobamide coenzyme. Cobamide coenzyme + GMP <=> Adenosine-GDP-cobinamide + alpha-Ribazole (R05223, EC 2.7.8.26). Catalysed by adenosylcobinamide-GDP ribazoletransferase: CFBP4996_07770.

[Riboflavin biosynthesis, plants and bacteria, GTP => riboflavin/FMN/FAD (module M00125, partly present)]
1) GTP => 2,5-Diamino-6-(5-phospho-D-ribosylamino)pyrimidin-4(3H)-one. GTP + 4 H2O <=> Formate + 2,5-Diamino-6-(5-phospho-D-ribosylamino)pyrimidin-4(3H)-one + 2 Orthophosphate (R00425, EC 3.5.4.25). Catalysed by 3,4-dihydroxy 2-butanone 4-phosphate synthase / GTP cyclohydrolase II: ribB (CFBP4996_02080).
2) 2,5-Diamino-6-(5-phospho-D-ribosylamino)pyrimidin-4(3H)-one => 5-Amino-6-(5'-phosphoribosylamino)uracil. 2,5-Diamino-6-(5-phospho-D-ribosylamino)pyrimidin-4(3H)-one + H2O <=> 5-Amino-6-(5'-phosphoribosylamino)uracil + Ammonia (R03459, EC 3.5.4.26). Catalysed by diaminohydroxyphosphoribosylaminopyrimidine deaminase / 5-amino-6-(5-phosphoribosylamino)uracil reductase: ribD (CFBP4996_04230).
3) 5-Amino-6-(5'-phosphoribosylamino)uracil => 5-Amino-6-(5'-phospho-D-ribitylamino)uracil. 5-Amino-6-(5'-phospho-D-ribitylamino)uracil + NADP+ <=> 5-Amino-6-(5'-phosphoribosylamino)uracil + NADPH + H+ (R03458, EC 1.1.1.193). Catalysed by diaminohydroxyphosphoribosylaminopyrimidine deaminase / 5-amino-6-(5-phosphoribosylamino)uracil reductase: ribD.
4) 5-Amino-6-(5'-phospho-D-ribitylamino)uracil => 5-Amino-6-(1-D-ribitylamino)uracil. Reaction R07280. No gene is listed for this step.
5) New starting compound: D-Ribulose 5-phosphate => L-3,4-Dihydroxybutan-2-one 4-phosphate. D-Ribulose 5-phosphate <=> L-3,4-Dihydroxybutan-2-one 4-phosphate + Formate (R07281, EC 4.1.99.12). Catalysed by 3,4-dihydroxy 2-butanone 4-phosphate synthase: ribB (CFBP4996_07785); 3,4-dihydroxy 2-butanone 4-phosphate synthase / GTP cyclohydrolase II: ribB.
6) 5-Amino-6-(1-D-ribitylamino)uracil + L-3,4-Dihydroxybutan-2-one 4-phosphate => 6,7-Dimethyl-8-(D-ribityl)lumazine. 5-Amino-6-(1-D-ribitylamino)uracil + L-3,4-Dihydroxybutan-2-one 4-phosphate <=> 6,7-Dimethyl-8-(D-ribityl)lumazine + 2 H2O + Orthophosphate (R04457, EC 2.5.1.78). Catalysed by 6,7-dimethyl-8-ribityllumazine synthase: CFBP4996_04245.
7) 6,7-Dimethyl-8-(D-ribityl)lumazine => Riboflavin. 2 6,7-Dimethyl-8-(D-ribityl)lumazine <=> Riboflavin + 5-Amino-6-(1-D-ribitylamino)uracil (R00066, EC 2.5.1.9). Catalysed by riboflavin synthase: CFBP4996_04235.
8) Riboflavin => FMN. ATP + Riboflavin <=> ADP + FMN (R00549, EC 2.7.1.26). Catalysed by riboflavin kinase / FMN adenylyltransferase: CFBP4996_01750.
9) FMN => FAD. ATP + FMN <=> Diphosphate + FAD (R00161, EC 2.7.7.2). Catalysed by riboflavin kinase / FMN adenylyltransferase: CFBP4996_01750.

[Pimeloyl-ACP biosynthesis, BioC-BioH pathway, malonyl-ACP => pimeloyl-ACP (module M00572, partly present)]
1) Malonyl-[acyl-carrier protein] => Malonyl-[acp] methyl ester. Reaction R09543. No gene is listed for this step.
2) Malonyl-[acp] methyl ester => 3-Ketoglutaryl-[acp] methyl ester. Malonyl-[acp] methyl ester + Malonyl-[acyl-carrier protein] <=> 3-Ketoglutaryl-[acp] methyl ester + CO2 + Acyl-carrier protein (R10115, EC 2.3.1.179, 2.3.1.41). Catalysed by 3-oxoacyl-[acyl-carrier-protein] synthase I: fabB (CFBP4996_13700); 3-oxoacyl-[acyl-carrier-protein] synthase II: fabF (CFBP4996_03875), CFBP4996_06305, CFBP4996_06310, fabF (CFBP4996_11310).
3) 3-Ketoglutaryl-[acp] methyl ester => 3-Hydroxyglutaryl-[acp] methyl ester. 3-Ketoglutaryl-[acp] methyl ester + NADPH + H+ <=> 3-Hydroxyglutaryl-[acp] methyl ester + NADP+ (R10116, EC 1.1.1.100). Catalysed by 3-oxoacyl-[acyl-carrier protein] reductase: CFBP4996_03320, fabG (CFBP4996_03865), CFBP4996_11405, CFBP4996_18585, CFBP4996_22085.
4) 3-Hydroxyglutaryl-[acp] methyl ester => Enoylglutaryl-[acp] methyl ester. 3-Hydroxyglutaryl-[acp] methyl ester <=> Enoylglutaryl-[acp] methyl ester + H2O (R10117, EC 4.2.1.59). Catalysed by 3-hydroxyacyl-[acyl-carrier-protein] dehydratase: fabZ (CFBP4996_05285), CFBP4996_06315.
5) Enoylglutaryl-[acp] methyl ester => Glutaryl-[acp] methyl ester. Enoylglutaryl-[acp] methyl ester + NADPH + H+ <=> Glutaryl-[acp] methyl ester + NADP+ (R10118, EC 1.3.1.10). Catalysed by enoyl-[acyl-carrier protein] reductase I: fabI (CFBP4996_02105), fabI (CFBP4996_13695).
6) Glutaryl-[acp] methyl ester => 3-Ketopimeloyl-[acp] methyl ester. Glutaryl-[acp] methyl ester + Malonyl-[acyl-carrier protein] <=> 3-Ketopimeloyl-[acp] methyl ester + CO2 + Acyl-carrier protein (R10119, EC 2.3.1.179, 2.3.1.41). Catalysed by 3-oxoacyl-[acyl-carrier-protein] synthase I: fabB; 3-oxoacyl-[acyl-carrier-protein] synthase II: fabF, CFBP4996_06305, CFBP4996_06310.
